EColiCore2 (ECC2) (klamt-lab/CommModelPy): Transport (part 10 of 20)
Organism: an organism or community that the file does not name
2414 reactions.
The model file names no subsystems; reactions are grouped by the subsystem or pathway that their identifiers have in BiGG, VMH, KEGG or MetaCyc, so a group may be only a fragment of its pathway.

reaction | equation | compartment | EC | gene rule | PMID
Exchange for suchms_c_ecoli2 from single species ecoli2 to exchange compartment | O-Succinyl-L-homoserine [internal_Species] + EXCHG_ecoli2_suchms_c_to_suchms_PSEUDOMET_REV [exchg] => Exchange compartment metabolite suchms [exchange] + EXCHG_ecoli2_suchms_c_to_suchms_PSEUDOMET_FWD [exchg] | several | - | - | - Closed in the default model.
suchms_c_to_suchms_PSEUDOREAC2_FWD_ecoli2 | EXCHG_ecoli2_suchms_c_to_suchms_PSEUDOMET_FWD [exchg] + 0.333333 H2O [internal_Species] + 0.333333 ATP [internal_Species] => 0.333333 ADP [internal_Species] + 0.333333 H+ [internal_Species] + 0.333333 Phosphate [internal_Species] | several | - | - | -
Exchange for 4hbz_c_ecoli2 from single species ecoli2 to exchange compartment | 4-Hydroxybenzoate [internal_Species] + EXCHG_ecoli2_4hbz_c_to_4hbz_PSEUDOMET_REV [exchg] => Exchange compartment metabolite 4hbz [exchange] + EXCHG_ecoli2_4hbz_c_to_4hbz_PSEUDOMET_FWD [exchg] | several | - | - | - Closed in the default model.
4hbz_c_to_4hbz_PSEUDOREAC2_FWD_ecoli2 | EXCHG_ecoli2_4hbz_c_to_4hbz_PSEUDOMET_FWD [exchg] + 0.333333 H2O [internal_Species] + 0.333333 ATP [internal_Species] => 0.333333 ADP [internal_Species] + 0.333333 H+ [internal_Species] + 0.333333 Phosphate [internal_Species] | several | - | - | -
Exchange for ser__L_c_ecoli2 from single species ecoli2 to exchange compartment | L-Serine [internal_Species] + EXCHG_ecoli2_ser__L_c_to_ser__L_PSEUDOMET_REV [exchg] => Exchange compartment metabolite ser__L [exchange] + EXCHG_ecoli2_ser__L_c_to_ser__L_PSEUDOMET_FWD [exchg] | several | - | - | - Closed in the default model.
ser__L_c_to_ser__L_PSEUDOREAC2_FWD_ecoli2 | EXCHG_ecoli2_ser__L_c_to_ser__L_PSEUDOMET_FWD [exchg] + 0.333333 H2O [internal_Species] + 0.333333 ATP [internal_Species] => 0.333333 ADP [internal_Species] + 0.333333 H+ [internal_Species] + 0.333333 Phosphate [internal_Species] | several | - | - | -
Exchange for thdp_c_ecoli2 from single species ecoli2 to exchange compartment | 2,3,4,5-Tetrahydrodipicolinate [internal_Species] + EXCHG_ecoli2_thdp_c_to_thdp_PSEUDOMET_REV [exchg] => Exchange compartment metabolite thdp [exchange] + EXCHG_ecoli2_thdp_c_to_thdp_PSEUDOMET_FWD [exchg] | several | - | - | - Closed in the default model.
thdp_c_to_thdp_PSEUDOREAC2_FWD_ecoli2 | EXCHG_ecoli2_thdp_c_to_thdp_PSEUDOMET_FWD [exchg] + 0.333333 H2O [internal_Species] + 0.333333 ATP [internal_Species] => 0.333333 ADP [internal_Species] + 0.333333 H+ [internal_Species] + 0.333333 Phosphate [internal_Species] | several | - | - | -
Exchange for btn_c_ecoli2 from single species ecoli2 to exchange compartment | Biotin [internal_Species] + EXCHG_ecoli2_btn_c_to_btn_PSEUDOMET_REV [exchg] => Exchange compartment metabolite btn [exchange] + EXCHG_ecoli2_btn_c_to_btn_PSEUDOMET_FWD [exchg] | several | - | - | - Closed in the default model.
btn_c_to_btn_PSEUDOREAC2_FWD_ecoli2 | EXCHG_ecoli2_btn_c_to_btn_PSEUDOMET_FWD [exchg] + 0.333333 H2O [internal_Species] + 0.333333 ATP [internal_Species] => 0.333333 ADP [internal_Species] + 0.333333 H+ [internal_Species] + 0.333333 Phosphate [internal_Species] | several | - | - | -
Exchange for 25drapp_c_ecoli2 from single species ecoli2 to exchange compartment | 2,5-Diamino-6-(ribosylamino)-4-(3H)-pyrimidinone5#-phosphate [internal_Species] + EXCHG_ecoli2_25drapp_c_to_25drapp_PSEUDOMET_REV [exchg] => Exchange compartment metabolite 25drapp [exchange] + EXCHG_ecoli2_25drapp_c_to_25drapp_PSEUDOMET_FWD [exchg] | several | - | - | - Closed in the default model.
25drapp_c_to_25drapp_PSEUDOREAC2_FWD_ecoli2 | EXCHG_ecoli2_25drapp_c_to_25drapp_PSEUDOMET_FWD [exchg] + 0.333333 H2O [internal_Species] + 0.333333 ATP [internal_Species] => 0.333333 ADP [internal_Species] + 0.333333 H+ [internal_Species] + 0.333333 Phosphate [internal_Species] | several | - | - | -
Exchange for thmmp_c_ecoli2 from single species ecoli2 to exchange compartment | Thiaminmonophosphate [internal_Species] + EXCHG_ecoli2_thmmp_c_to_thmmp_PSEUDOMET_REV [exchg] => Exchange compartment metabolite thmmp [exchange] + EXCHG_ecoli2_thmmp_c_to_thmmp_PSEUDOMET_FWD [exchg] | several | - | - | - Closed in the default model.
thmmp_c_to_thmmp_PSEUDOREAC2_FWD_ecoli2 | EXCHG_ecoli2_thmmp_c_to_thmmp_PSEUDOMET_FWD [exchg] + 0.333333 H2O [internal_Species] + 0.333333 ATP [internal_Species] => 0.333333 ADP [internal_Species] + 0.333333 H+ [internal_Species] + 0.333333 Phosphate [internal_Species] | several | - | - | -
Exchange for uri_c_ecoli2 from single species ecoli2 to exchange compartment | Uridine [internal_Species] + EXCHG_ecoli2_uri_c_to_uri_PSEUDOMET_REV [exchg] => Exchange compartment metabolite uri [exchange] + EXCHG_ecoli2_uri_c_to_uri_PSEUDOMET_FWD [exchg] | several | - | - | - Closed in the default model.
uri_c_to_uri_PSEUDOREAC2_FWD_ecoli2 | EXCHG_ecoli2_uri_c_to_uri_PSEUDOMET_FWD [exchg] + 0.333333 H2O [internal_Species] + 0.333333 ATP [internal_Species] => 0.333333 ADP [internal_Species] + 0.333333 H+ [internal_Species] + 0.333333 Phosphate [internal_Species] | several | - | - | -
Exchange for sl26da_c_ecoli2 from single species ecoli2 to exchange compartment | N-Succinyl-LL-2,6-diaminoheptanedioate [internal_Species] + EXCHG_ecoli2_sl26da_c_to_sl26da_PSEUDOMET_REV [exchg] => Exchange compartment metabolite sl26da [exchange] + EXCHG_ecoli2_sl26da_c_to_sl26da_PSEUDOMET_FWD [exchg] | several | - | - | - Closed in the default model.
sl26da_c_to_sl26da_PSEUDOREAC2_FWD_ecoli2 | EXCHG_ecoli2_sl26da_c_to_sl26da_PSEUDOMET_FWD [exchg] + 0.333333 H2O [internal_Species] + 0.333333 ATP [internal_Species] => 0.333333 ADP [internal_Species] + 0.333333 H+ [internal_Species] + 0.333333 Phosphate [internal_Species] | several | - | - | -
Exchange for mql8_c_ecoli2 from single species ecoli2 to exchange compartment | Menaquinol8 [internal_Species] + EXCHG_ecoli2_mql8_c_to_mql8_PSEUDOMET_REV [exchg] => Exchange compartment metabolite mql8 [exchange] + EXCHG_ecoli2_mql8_c_to_mql8_PSEUDOMET_FWD [exchg] | several | - | - | - Closed in the default model.
mql8_c_to_mql8_PSEUDOREAC2_FWD_ecoli2 | EXCHG_ecoli2_mql8_c_to_mql8_PSEUDOMET_FWD [exchg] + 0.333333 H2O [internal_Species] + 0.333333 ATP [internal_Species] => 0.333333 ADP [internal_Species] + 0.333333 H+ [internal_Species] + 0.333333 Phosphate [internal_Species] | several | - | - | -
Exchange for sheme_c_ecoli2 from single species ecoli2 to exchange compartment | Siroheme [internal_Species] + EXCHG_ecoli2_sheme_c_to_sheme_PSEUDOMET_REV [exchg] => Exchange compartment metabolite sheme [exchange] + EXCHG_ecoli2_sheme_c_to_sheme_PSEUDOMET_FWD [exchg] | several | - | - | - Closed in the default model.
sheme_c_to_sheme_PSEUDOREAC2_FWD_ecoli2 | EXCHG_ecoli2_sheme_c_to_sheme_PSEUDOMET_FWD [exchg] + 0.333333 H2O [internal_Species] + 0.333333 ATP [internal_Species] => 0.333333 ADP [internal_Species] + 0.333333 H+ [internal_Species] + 0.333333 Phosphate [internal_Species] | several | - | - | -
Exchange for alac__S_c_ecoli2 from single species ecoli2 to exchange compartment | (S)-2-Acetolactate [internal_Species] + EXCHG_ecoli2_alac__S_c_to_alac__S_PSEUDOMET_REV [exchg] => Exchange compartment metabolite alac__S [exchange] + EXCHG_ecoli2_alac__S_c_to_alac__S_PSEUDOMET_FWD [exchg] | several | - | - | - Closed in the default model.
alac__S_c_to_alac__S_PSEUDOREAC2_FWD_ecoli2 | EXCHG_ecoli2_alac__S_c_to_alac__S_PSEUDOMET_FWD [exchg] + 0.333333 H2O [internal_Species] + 0.333333 ATP [internal_Species] => 0.333333 ADP [internal_Species] + 0.333333 H+ [internal_Species] + 0.333333 Phosphate [internal_Species] | several | - | - | -
Exchange for pser__L_c_ecoli2 from single species ecoli2 to exchange compartment | O-Phospho-L-serine [internal_Species] + EXCHG_ecoli2_pser__L_c_to_pser__L_PSEUDOMET_REV [exchg] => Exchange compartment metabolite pser__L [exchange] + EXCHG_ecoli2_pser__L_c_to_pser__L_PSEUDOMET_FWD [exchg] | several | - | - | - Closed in the default model.
pser__L_c_to_pser__L_PSEUDOREAC2_FWD_ecoli2 | EXCHG_ecoli2_pser__L_c_to_pser__L_PSEUDOMET_FWD [exchg] + 0.333333 H2O [internal_Species] + 0.333333 ATP [internal_Species] => 0.333333 ADP [internal_Species] + 0.333333 H+ [internal_Species] + 0.333333 Phosphate [internal_Species] | several | - | - | -
Exchange for phpyr_c_ecoli2 from single species ecoli2 to exchange compartment | Phenylpyruvate [internal_Species] + EXCHG_ecoli2_phpyr_c_to_phpyr_PSEUDOMET_REV [exchg] => Exchange compartment metabolite phpyr [exchange] + EXCHG_ecoli2_phpyr_c_to_phpyr_PSEUDOMET_FWD [exchg] | several | - | - | - Closed in the default model.
phpyr_c_to_phpyr_PSEUDOREAC2_FWD_ecoli2 | EXCHG_ecoli2_phpyr_c_to_phpyr_PSEUDOMET_FWD [exchg] + 0.333333 H2O [internal_Species] + 0.333333 ATP [internal_Species] => 0.333333 ADP [internal_Species] + 0.333333 H+ [internal_Species] + 0.333333 Phosphate [internal_Species] | several | - | - | -
Exchange for acgam1p_c_ecoli2 from single species ecoli2 to exchange compartment | N-Acetyl-D-glucosamine1-phosphate [internal_Species] + EXCHG_ecoli2_acgam1p_c_to_acgam1p_PSEUDOMET_REV [exchg] => Exchange compartment metabolite acgam1p [exchange] + EXCHG_ecoli2_acgam1p_c_to_acgam1p_PSEUDOMET_FWD [exchg] | several | - | - | - Closed in the default model.
acgam1p_c_to_acgam1p_PSEUDOREAC2_FWD_ecoli2 | EXCHG_ecoli2_acgam1p_c_to_acgam1p_PSEUDOMET_FWD [exchg] + 0.333333 H2O [internal_Species] + 0.333333 ATP [internal_Species] => 0.333333 ADP [internal_Species] + 0.333333 H+ [internal_Species] + 0.333333 Phosphate [internal_Species] | several | - | - | -
Exchange for kdo8p_c_ecoli2 from single species ecoli2 to exchange compartment | 3-Deoxy-D-manno-octulosonate8-phosphate [internal_Species] + EXCHG_ecoli2_kdo8p_c_to_kdo8p_PSEUDOMET_REV [exchg] => Exchange compartment metabolite kdo8p [exchange] + EXCHG_ecoli2_kdo8p_c_to_kdo8p_PSEUDOMET_FWD [exchg] | several | - | - | - Closed in the default model.
kdo8p_c_to_kdo8p_PSEUDOREAC2_FWD_ecoli2 | EXCHG_ecoli2_kdo8p_c_to_kdo8p_PSEUDOMET_FWD [exchg] + 0.333333 H2O [internal_Species] + 0.333333 ATP [internal_Species] => 0.333333 ADP [internal_Species] + 0.333333 H+ [internal_Species] + 0.333333 Phosphate [internal_Species] | several | - | - | -
Exchange for dadp_c_ecoli2 from single species ecoli2 to exchange compartment | dADP [internal_Species] + EXCHG_ecoli2_dadp_c_to_dadp_PSEUDOMET_REV [exchg] => Exchange compartment metabolite dadp [exchange] + EXCHG_ecoli2_dadp_c_to_dadp_PSEUDOMET_FWD [exchg] | several | - | - | - Closed in the default model.
dadp_c_to_dadp_PSEUDOREAC2_FWD_ecoli2 | EXCHG_ecoli2_dadp_c_to_dadp_PSEUDOMET_FWD [exchg] + 0.333333 H2O [internal_Species] + 0.333333 ATP [internal_Species] => 0.333333 ADP [internal_Species] + 0.333333 H+ [internal_Species] + 0.333333 Phosphate [internal_Species] | several | - | - | -
Exchange for 3hdcoa_c_ecoli2 from single species ecoli2 to exchange compartment | (S)-3-Hydroxydecanoyl-CoA [internal_Species] + EXCHG_ecoli2_3hdcoa_c_to_3hdcoa_PSEUDOMET_REV [exchg] => Exchange compartment metabolite 3hdcoa [exchange] + EXCHG_ecoli2_3hdcoa_c_to_3hdcoa_PSEUDOMET_FWD [exchg] | several | - | - | - Closed in the default model.
3hdcoa_c_to_3hdcoa_PSEUDOREAC2_FWD_ecoli2 | EXCHG_ecoli2_3hdcoa_c_to_3hdcoa_PSEUDOMET_FWD [exchg] + 0.333333 H2O [internal_Species] + 0.333333 ATP [internal_Species] => 0.333333 ADP [internal_Species] + 0.333333 H+ [internal_Species] + 0.333333 Phosphate [internal_Species] | several | - | - | -
Exchange for uagmda_c_ecoli2 from single species ecoli2 to exchange compartment | Undecaprenyl-diphospho-N-acetylmuramoyl-L-alanyl-D-glutamyl-meso-2,6-diaminopimeloyl-D-alanyl-D-alanine [internal_Species] + EXCHG_ecoli2_uagmda_c_to_uagmda_PSEUDOMET_REV [exchg] => Exchange compartment metabolite uagmda [exchange] + EXCHG_ecoli2_uagmda_c_to_uagmda_PSEUDOMET_FWD [exchg] | several | - | - | - Closed in the default model.
uagmda_c_to_uagmda_PSEUDOREAC2_FWD_ecoli2 | EXCHG_ecoli2_uagmda_c_to_uagmda_PSEUDOMET_FWD [exchg] + 0.333333 H2O [internal_Species] + 0.333333 ATP [internal_Species] => 0.333333 ADP [internal_Species] + 0.333333 H+ [internal_Species] + 0.333333 Phosphate [internal_Species] | several | - | - | -
Exchange for damp_c_ecoli2 from single species ecoli2 to exchange compartment | dAMP [internal_Species] + EXCHG_ecoli2_damp_c_to_damp_PSEUDOMET_REV [exchg] => Exchange compartment metabolite damp [exchange] + EXCHG_ecoli2_damp_c_to_damp_PSEUDOMET_FWD [exchg] | several | - | - | - Closed in the default model.
damp_c_to_damp_PSEUDOREAC2_FWD_ecoli2 | EXCHG_ecoli2_damp_c_to_damp_PSEUDOMET_FWD [exchg] + 0.333333 H2O [internal_Species] + 0.333333 ATP [internal_Species] => 0.333333 ADP [internal_Species] + 0.333333 H+ [internal_Species] + 0.333333 Phosphate [internal_Species] | several | - | - | -
Exchange for 4ppan_c_ecoli2 from single species ecoli2 to exchange compartment | D-4#-Phosphopantothenate [internal_Species] + EXCHG_ecoli2_4ppan_c_to_4ppan_PSEUDOMET_REV [exchg] => Exchange compartment metabolite 4ppan [exchange] + EXCHG_ecoli2_4ppan_c_to_4ppan_PSEUDOMET_FWD [exchg] | several | - | - | - Closed in the default model.
4ppan_c_to_4ppan_PSEUDOREAC2_FWD_ecoli2 | EXCHG_ecoli2_4ppan_c_to_4ppan_PSEUDOMET_FWD [exchg] + 0.333333 H2O [internal_Species] + 0.333333 ATP [internal_Species] => 0.333333 ADP [internal_Species] + 0.333333 H+ [internal_Species] + 0.333333 Phosphate [internal_Species] | several | - | - | -
Exchange for skm5p_c_ecoli2 from single species ecoli2 to exchange compartment | Shikimate5-phosphate [internal_Species] + EXCHG_ecoli2_skm5p_c_to_skm5p_PSEUDOMET_REV [exchg] => Exchange compartment metabolite skm5p [exchange] + EXCHG_ecoli2_skm5p_c_to_skm5p_PSEUDOMET_FWD [exchg] | several | - | - | - Closed in the default model.
skm5p_c_to_skm5p_PSEUDOREAC2_FWD_ecoli2 | EXCHG_ecoli2_skm5p_c_to_skm5p_PSEUDOMET_FWD [exchg] + 0.333333 H2O [internal_Species] + 0.333333 ATP [internal_Species] => 0.333333 ADP [internal_Species] + 0.333333 H+ [internal_Species] + 0.333333 Phosphate [internal_Species] | several | - | - | -
Exchange for asn__L_c_ecoli2 from single species ecoli2 to exchange compartment | L-Asparagine [internal_Species] + EXCHG_ecoli2_asn__L_c_to_asn__L_PSEUDOMET_REV [exchg] => Exchange compartment metabolite asn__L [exchange] + EXCHG_ecoli2_asn__L_c_to_asn__L_PSEUDOMET_FWD [exchg] | several | - | - | - Closed in the default model.
asn__L_c_to_asn__L_PSEUDOREAC2_FWD_ecoli2 | EXCHG_ecoli2_asn__L_c_to_asn__L_PSEUDOMET_FWD [exchg] + 0.333333 H2O [internal_Species] + 0.333333 ATP [internal_Species] => 0.333333 ADP [internal_Species] + 0.333333 H+ [internal_Species] + 0.333333 Phosphate [internal_Species] | several | - | - | -
Exchange for murein5p5p_p_ecoli2 from single species ecoli2 to exchange compartment | twolinkeddisacharidepentapeptidemureinunits(uncrosslinked,middleofchain) [internal_Species] + EXCHG_ecoli2_murein5p5p_p_to_murein5p5p_PSEUDOMET_REV [exchg] => Exchange compartment metabolite murein5p5p [exchange] + EXCHG_ecoli2_murein5p5p_p_to_murein5p5p_PSEUDOMET_FWD [exchg] | several | - | - | - Closed in the default model.
murein5p5p_p_to_murein5p5p_PSEUDOREAC2_FWD_ecoli2 | EXCHG_ecoli2_murein5p5p_p_to_murein5p5p_PSEUDOMET_FWD [exchg] + 0.333333 H2O [internal_Species] + 0.333333 ATP [internal_Species] => 0.333333 ADP [internal_Species] + 0.333333 H+ [internal_Species] + 0.333333 Phosphate [internal_Species] | several | - | - | -
Exchange for grxrd_c_ecoli2 from single species ecoli2 to exchange compartment | glutaredoxin(reduced) [internal_Species] + EXCHG_ecoli2_grxrd_c_to_grxrd_PSEUDOMET_REV [exchg] => Exchange compartment metabolite grxrd [exchange] + EXCHG_ecoli2_grxrd_c_to_grxrd_PSEUDOMET_FWD [exchg] | several | - | - | - Closed in the default model.
grxrd_c_to_grxrd_PSEUDOREAC2_FWD_ecoli2 | EXCHG_ecoli2_grxrd_c_to_grxrd_PSEUDOMET_FWD [exchg] + 0.333333 H2O [internal_Species] + 0.333333 ATP [internal_Species] => 0.333333 ADP [internal_Species] + 0.333333 H+ [internal_Species] + 0.333333 Phosphate [internal_Species] | several | - | - | -
Exchange for cbp_c_ecoli2 from single species ecoli2 to exchange compartment | Carbamoylphosphate [internal_Species] + EXCHG_ecoli2_cbp_c_to_cbp_PSEUDOMET_REV [exchg] => Exchange compartment metabolite cbp [exchange] + EXCHG_ecoli2_cbp_c_to_cbp_PSEUDOMET_FWD [exchg] | several | - | - | - Closed in the default model.
cbp_c_to_cbp_PSEUDOREAC2_FWD_ecoli2 | EXCHG_ecoli2_cbp_c_to_cbp_PSEUDOMET_FWD [exchg] + 0.333333 H2O [internal_Species] + 0.333333 ATP [internal_Species] => 0.333333 ADP [internal_Species] + 0.333333 H+ [internal_Species] + 0.333333 Phosphate [internal_Species] | several | - | - | -
Exchange for ps160_c_ecoli2 from single species ecoli2 to exchange compartment | phosphatidylserine(dihexadecanoyl,n-C16:0) [internal_Species] + EXCHG_ecoli2_ps160_c_to_ps160_PSEUDOMET_REV [exchg] => Exchange compartment metabolite ps160 [exchange] + EXCHG_ecoli2_ps160_c_to_ps160_PSEUDOMET_FWD [exchg] | several | - | - | - Closed in the default model.
ps160_c_to_ps160_PSEUDOREAC2_FWD_ecoli2 | EXCHG_ecoli2_ps160_c_to_ps160_PSEUDOMET_FWD [exchg] + 0.333333 H2O [internal_Species] + 0.333333 ATP [internal_Species] => 0.333333 ADP [internal_Species] + 0.333333 H+ [internal_Species] + 0.333333 Phosphate [internal_Species] | several | - | - | -
Exchange for gmp_c_ecoli2 from single species ecoli2 to exchange compartment | GMP [internal_Species] + EXCHG_ecoli2_gmp_c_to_gmp_PSEUDOMET_REV [exchg] => Exchange compartment metabolite gmp [exchange] + EXCHG_ecoli2_gmp_c_to_gmp_PSEUDOMET_FWD [exchg] | several | - | - | - Closed in the default model.
gmp_c_to_gmp_PSEUDOREAC2_FWD_ecoli2 | EXCHG_ecoli2_gmp_c_to_gmp_PSEUDOMET_FWD [exchg] + 0.333333 H2O [internal_Species] + 0.333333 ATP [internal_Species] => 0.333333 ADP [internal_Species] + 0.333333 H+ [internal_Species] + 0.333333 Phosphate [internal_Species] | several | - | - | -
Exchange for uppg3_c_ecoli2 from single species ecoli2 to exchange compartment | UroporphyrinogenIII [internal_Species] + EXCHG_ecoli2_uppg3_c_to_uppg3_PSEUDOMET_REV [exchg] => Exchange compartment metabolite uppg3 [exchange] + EXCHG_ecoli2_uppg3_c_to_uppg3_PSEUDOMET_FWD [exchg] | several | - | - | - Closed in the default model.
uppg3_c_to_uppg3_PSEUDOREAC2_FWD_ecoli2 | EXCHG_ecoli2_uppg3_c_to_uppg3_PSEUDOMET_FWD [exchg] + 0.333333 H2O [internal_Species] + 0.333333 ATP [internal_Species] => 0.333333 ADP [internal_Species] + 0.333333 H+ [internal_Species] + 0.333333 Phosphate [internal_Species] | several | - | - | -
Exchange for glu1sa_c_ecoli2 from single species ecoli2 to exchange compartment | L-Glutamate1-semialdehyde [internal_Species] + EXCHG_ecoli2_glu1sa_c_to_glu1sa_PSEUDOMET_REV [exchg] => Exchange compartment metabolite glu1sa [exchange] + EXCHG_ecoli2_glu1sa_c_to_glu1sa_PSEUDOMET_FWD [exchg] | several | - | - | - Closed in the default model.
glu1sa_c_to_glu1sa_PSEUDOREAC2_FWD_ecoli2 | EXCHG_ecoli2_glu1sa_c_to_glu1sa_PSEUDOMET_FWD [exchg] + 0.333333 H2O [internal_Species] + 0.333333 ATP [internal_Species] => 0.333333 ADP [internal_Species] + 0.333333 H+ [internal_Species] + 0.333333 Phosphate [internal_Species] | several | - | - | -
Exchange for pe161_p_ecoli2 from single species ecoli2 to exchange compartment | phosphatidylethanolamine(dihexadec-9enoyl,n-C16:1) [internal_Species] + EXCHG_ecoli2_pe161_p_to_pe161_PSEUDOMET_REV [exchg] => Exchange compartment metabolite pe161 [exchange] + EXCHG_ecoli2_pe161_p_to_pe161_PSEUDOMET_FWD [exchg] | several | - | - | - Closed in the default model.
pe161_p_to_pe161_PSEUDOREAC2_FWD_ecoli2 | EXCHG_ecoli2_pe161_p_to_pe161_PSEUDOMET_FWD [exchg] + 0.333333 H2O [internal_Species] + 0.333333 ATP [internal_Species] => 0.333333 ADP [internal_Species] + 0.333333 H+ [internal_Species] + 0.333333 Phosphate [internal_Species] | several | - | - | -
Exchange for hdceap_c_ecoli2 from single species ecoli2 to exchange compartment | Hexadecanoyl-phosphate(n-C16:1) [internal_Species] + EXCHG_ecoli2_hdceap_c_to_hdceap_PSEUDOMET_REV [exchg] => Exchange compartment metabolite hdceap [exchange] + EXCHG_ecoli2_hdceap_c_to_hdceap_PSEUDOMET_FWD [exchg] | several | - | - | - Closed in the default model.
hdceap_c_to_hdceap_PSEUDOREAC2_FWD_ecoli2 | EXCHG_ecoli2_hdceap_c_to_hdceap_PSEUDOMET_FWD [exchg] + 0.333333 H2O [internal_Species] + 0.333333 ATP [internal_Species] => 0.333333 ADP [internal_Species] + 0.333333 H+ [internal_Species] + 0.333333 Phosphate [internal_Species] | several | - | - | -
Exchange for cyst__L_c_ecoli2 from single species ecoli2 to exchange compartment | L-Cystathionine [internal_Species] + EXCHG_ecoli2_cyst__L_c_to_cyst__L_PSEUDOMET_REV [exchg] => Exchange compartment metabolite cyst__L [exchange] + EXCHG_ecoli2_cyst__L_c_to_cyst__L_PSEUDOMET_FWD [exchg] | several | - | - | - Closed in the default model.
cyst__L_c_to_cyst__L_PSEUDOREAC2_FWD_ecoli2 | EXCHG_ecoli2_cyst__L_c_to_cyst__L_PSEUDOMET_FWD [exchg] + 0.333333 H2O [internal_Species] + 0.333333 ATP [internal_Species] => 0.333333 ADP [internal_Species] + 0.333333 H+ [internal_Species] + 0.333333 Phosphate [internal_Species] | several | - | - | -
Exchange for pmtcoa_c_ecoli2 from single species ecoli2 to exchange compartment | Palmitoyl-CoA(n-C16:0CoA) [internal_Species] + EXCHG_ecoli2_pmtcoa_c_to_pmtcoa_PSEUDOMET_REV [exchg] => Exchange compartment metabolite pmtcoa [exchange] + EXCHG_ecoli2_pmtcoa_c_to_pmtcoa_PSEUDOMET_FWD [exchg] | several | - | - | - Closed in the default model.
pmtcoa_c_to_pmtcoa_PSEUDOREAC2_FWD_ecoli2 | EXCHG_ecoli2_pmtcoa_c_to_pmtcoa_PSEUDOMET_FWD [exchg] + 0.333333 H2O [internal_Species] + 0.333333 ATP [internal_Species] => 0.333333 ADP [internal_Species] + 0.333333 H+ [internal_Species] + 0.333333 Phosphate [internal_Species] | several | - | - | -
Exchange for 2ddg6p_c_ecoli2 from single species ecoli2 to exchange compartment | 2-Dehydro-3-deoxy-D-gluconate6-phosphate [internal_Species] + EXCHG_ecoli2_2ddg6p_c_to_2ddg6p_PSEUDOMET_REV [exchg] => Exchange compartment metabolite 2ddg6p [exchange] + EXCHG_ecoli2_2ddg6p_c_to_2ddg6p_PSEUDOMET_FWD [exchg] | several | - | - | - Closed in the default model.
2ddg6p_c_to_2ddg6p_PSEUDOREAC2_FWD_ecoli2 | EXCHG_ecoli2_2ddg6p_c_to_2ddg6p_PSEUDOMET_FWD [exchg] + 0.333333 H2O [internal_Species] + 0.333333 ATP [internal_Species] => 0.333333 ADP [internal_Species] + 0.333333 H+ [internal_Species] + 0.333333 Phosphate [internal_Species] | several | - | - | -
Exchange for dnad_c_ecoli2 from single species ecoli2 to exchange compartment | Deamino-NAD+ [internal_Species] + EXCHG_ecoli2_dnad_c_to_dnad_PSEUDOMET_REV [exchg] => Exchange compartment metabolite dnad [exchange] + EXCHG_ecoli2_dnad_c_to_dnad_PSEUDOMET_FWD [exchg] | several | - | - | - Closed in the default model.
dnad_c_to_dnad_PSEUDOREAC2_FWD_ecoli2 | EXCHG_ecoli2_dnad_c_to_dnad_PSEUDOMET_FWD [exchg] + 0.333333 H2O [internal_Species] + 0.333333 ATP [internal_Species] => 0.333333 ADP [internal_Species] + 0.333333 H+ [internal_Species] + 0.333333 Phosphate [internal_Species] | several | - | - | -
Exchange for r1p_c_ecoli2 from single species ecoli2 to exchange compartment | alpha-D-Ribose1-phosphate [internal_Species] + EXCHG_ecoli2_r1p_c_to_r1p_PSEUDOMET_REV [exchg] => Exchange compartment metabolite r1p [exchange] + EXCHG_ecoli2_r1p_c_to_r1p_PSEUDOMET_FWD [exchg] | several | - | - | - Closed in the default model.
r1p_c_to_r1p_PSEUDOREAC2_FWD_ecoli2 | EXCHG_ecoli2_r1p_c_to_r1p_PSEUDOMET_FWD [exchg] + 0.333333 H2O [internal_Species] + 0.333333 ATP [internal_Species] => 0.333333 ADP [internal_Species] + 0.333333 H+ [internal_Species] + 0.333333 Phosphate [internal_Species] | several | - | - | -
Exchange for dctp_c_ecoli2 from single species ecoli2 to exchange compartment | dCTP [internal_Species] + EXCHG_ecoli2_dctp_c_to_dctp_PSEUDOMET_REV [exchg] => Exchange compartment metabolite dctp [exchange] + EXCHG_ecoli2_dctp_c_to_dctp_PSEUDOMET_FWD [exchg] | several | - | - | - Closed in the default model.
dctp_c_to_dctp_PSEUDOREAC2_FWD_ecoli2 | EXCHG_ecoli2_dctp_c_to_dctp_PSEUDOMET_FWD [exchg] + 0.333333 H2O [internal_Species] + 0.333333 ATP [internal_Species] => 0.333333 ADP [internal_Species] + 0.333333 H+ [internal_Species] + 0.333333 Phosphate [internal_Species] | several | - | - | -
Exchange for dhnpt_c_ecoli2 from single species ecoli2 to exchange compartment | Dihydroneopterin [internal_Species] + EXCHG_ecoli2_dhnpt_c_to_dhnpt_PSEUDOMET_REV [exchg] => Exchange compartment metabolite dhnpt [exchange] + EXCHG_ecoli2_dhnpt_c_to_dhnpt_PSEUDOMET_FWD [exchg] | several | - | - | - Closed in the default model.
dhnpt_c_to_dhnpt_PSEUDOREAC2_FWD_ecoli2 | EXCHG_ecoli2_dhnpt_c_to_dhnpt_PSEUDOMET_FWD [exchg] + 0.333333 H2O [internal_Species] + 0.333333 ATP [internal_Species] => 0.333333 ADP [internal_Species] + 0.333333 H+ [internal_Species] + 0.333333 Phosphate [internal_Species] | several | - | - | -
Exchange for citr__L_c_ecoli2 from single species ecoli2 to exchange compartment | L-Citrulline [internal_Species] + EXCHG_ecoli2_citr__L_c_to_citr__L_PSEUDOMET_REV [exchg] => Exchange compartment metabolite citr__L [exchange] + EXCHG_ecoli2_citr__L_c_to_citr__L_PSEUDOMET_FWD [exchg] | several | - | - | - Closed in the default model.
citr__L_c_to_citr__L_PSEUDOREAC2_FWD_ecoli2 | EXCHG_ecoli2_citr__L_c_to_citr__L_PSEUDOMET_FWD [exchg] + 0.333333 H2O [internal_Species] + 0.333333 ATP [internal_Species] => 0.333333 ADP [internal_Species] + 0.333333 H+ [internal_Species] + 0.333333 Phosphate [internal_Species] | several | - | - | -
Exchange for oaa_c_ecoli2 from single species ecoli2 to exchange compartment | Oxaloacetate [internal_Species] + EXCHG_ecoli2_oaa_c_to_oaa_PSEUDOMET_REV [exchg] => Exchange compartment metabolite oaa [exchange] + EXCHG_ecoli2_oaa_c_to_oaa_PSEUDOMET_FWD [exchg] | several | - | - | - Closed in the default model.
oaa_c_to_oaa_PSEUDOREAC2_FWD_ecoli2 | EXCHG_ecoli2_oaa_c_to_oaa_PSEUDOMET_FWD [exchg] + 0.333333 H2O [internal_Species] + 0.333333 ATP [internal_Species] => 0.333333 ADP [internal_Species] + 0.333333 H+ [internal_Species] + 0.333333 Phosphate [internal_Species] | several | - | - | -
Exchange for glutrna_c_ecoli2 from single species ecoli2 to exchange compartment | L-Glutamyl-tRNA(Glu) [internal_Species] + EXCHG_ecoli2_glutrna_c_to_glutrna_PSEUDOMET_REV [exchg] => Exchange compartment metabolite glutrna [exchange] + EXCHG_ecoli2_glutrna_c_to_glutrna_PSEUDOMET_FWD [exchg] | several | - | - | - Closed in the default model.
glutrna_c_to_glutrna_PSEUDOREAC2_FWD_ecoli2 | EXCHG_ecoli2_glutrna_c_to_glutrna_PSEUDOMET_FWD [exchg] + 0.333333 H2O [internal_Species] + 0.333333 ATP [internal_Species] => 0.333333 ADP [internal_Species] + 0.333333 H+ [internal_Species] + 0.333333 Phosphate [internal_Species] | several | - | - | -
Exchange for 4abz_c_ecoli2 from single species ecoli2 to exchange compartment | 4-Aminobenzoate [internal_Species] + EXCHG_ecoli2_4abz_c_to_4abz_PSEUDOMET_REV [exchg] => Exchange compartment metabolite 4abz [exchange] + EXCHG_ecoli2_4abz_c_to_4abz_PSEUDOMET_FWD [exchg] | several | - | - | - Closed in the default model.
4abz_c_to_4abz_PSEUDOREAC2_FWD_ecoli2 | EXCHG_ecoli2_4abz_c_to_4abz_PSEUDOMET_FWD [exchg] + 0.333333 H2O [internal_Species] + 0.333333 ATP [internal_Species] => 0.333333 ADP [internal_Species] + 0.333333 H+ [internal_Species] + 0.333333 Phosphate [internal_Species] | several | - | - | -
Exchange for aspsa_c_ecoli2 from single species ecoli2 to exchange compartment | L-Aspartate4-semialdehyde [internal_Species] + EXCHG_ecoli2_aspsa_c_to_aspsa_PSEUDOMET_REV [exchg] => Exchange compartment metabolite aspsa [exchange] + EXCHG_ecoli2_aspsa_c_to_aspsa_PSEUDOMET_FWD [exchg] | several | - | - | - Closed in the default model.
aspsa_c_to_aspsa_PSEUDOREAC2_FWD_ecoli2 | EXCHG_ecoli2_aspsa_c_to_aspsa_PSEUDOMET_FWD [exchg] + 0.333333 H2O [internal_Species] + 0.333333 ATP [internal_Species] => 0.333333 ADP [internal_Species] + 0.333333 H+ [internal_Species] + 0.333333 Phosphate [internal_Species] | several | - | - | -
Exchange for nad_c_ecoli2 from single species ecoli2 to exchange compartment | Nicotinamideadeninedinucleotide [internal_Species] + EXCHG_ecoli2_nad_c_to_nad_PSEUDOMET_REV [exchg] => Exchange compartment metabolite nad [exchange] + EXCHG_ecoli2_nad_c_to_nad_PSEUDOMET_FWD [exchg] | several | - | - | - Closed in the default model.
nad_c_to_nad_PSEUDOREAC2_FWD_ecoli2 | EXCHG_ecoli2_nad_c_to_nad_PSEUDOMET_FWD [exchg] + 0.333333 H2O [internal_Species] + 0.333333 ATP [internal_Species] => 0.333333 ADP [internal_Species] + 0.333333 H+ [internal_Species] + 0.333333 Phosphate [internal_Species] | several | - | - | -
Exchange for dhptd_c_ecoli2 from single species ecoli2 to exchange compartment | 4,5-dihydroxy-2,3-pentanedione [internal_Species] + EXCHG_ecoli2_dhptd_c_to_dhptd_PSEUDOMET_REV [exchg] => Exchange compartment metabolite dhptd [exchange] + EXCHG_ecoli2_dhptd_c_to_dhptd_PSEUDOMET_FWD [exchg] | several | - | - | - Closed in the default model.
dhptd_c_to_dhptd_PSEUDOREAC2_FWD_ecoli2 | EXCHG_ecoli2_dhptd_c_to_dhptd_PSEUDOMET_FWD [exchg] + 0.333333 H2O [internal_Species] + 0.333333 ATP [internal_Species] => 0.333333 ADP [internal_Species] + 0.333333 H+ [internal_Species] + 0.333333 Phosphate [internal_Species] | several | - | - | -
Exchange for dpcoa_c_ecoli2 from single species ecoli2 to exchange compartment | Dephospho-CoA [internal_Species] + EXCHG_ecoli2_dpcoa_c_to_dpcoa_PSEUDOMET_REV [exchg] => Exchange compartment metabolite dpcoa [exchange] + EXCHG_ecoli2_dpcoa_c_to_dpcoa_PSEUDOMET_FWD [exchg] | several | - | - | - Closed in the default model.
dpcoa_c_to_dpcoa_PSEUDOREAC2_FWD_ecoli2 | EXCHG_ecoli2_dpcoa_c_to_dpcoa_PSEUDOMET_FWD [exchg] + 0.333333 H2O [internal_Species] + 0.333333 ATP [internal_Species] => 0.333333 ADP [internal_Species] + 0.333333 H+ [internal_Species] + 0.333333 Phosphate [internal_Species] | several | - | - | -
Exchange for 1hdecg3p_c_ecoli2 from single species ecoli2 to exchange compartment | 1-hexadecanoyl-sn-glycerol3-phosphate [internal_Species] + EXCHG_ecoli2_1hdecg3p_c_to_1hdecg3p_PSEUDOMET_REV [exchg] => Exchange compartment metabolite 1hdecg3p [exchange] + EXCHG_ecoli2_1hdecg3p_c_to_1hdecg3p_PSEUDOMET_FWD [exchg] | several | - | - | - Closed in the default model.
1hdecg3p_c_to_1hdecg3p_PSEUDOREAC2_FWD_ecoli2 | EXCHG_ecoli2_1hdecg3p_c_to_1hdecg3p_PSEUDOMET_FWD [exchg] + 0.333333 H2O [internal_Species] + 0.333333 ATP [internal_Species] => 0.333333 ADP [internal_Species] + 0.333333 H+ [internal_Species] + 0.333333 Phosphate [internal_Species] | several | - | - | -
Exchange for succoa_c_ecoli2 from single species ecoli2 to exchange compartment | Succinyl-CoA [internal_Species] + EXCHG_ecoli2_succoa_c_to_succoa_PSEUDOMET_REV [exchg] => Exchange compartment metabolite succoa [exchange] + EXCHG_ecoli2_succoa_c_to_succoa_PSEUDOMET_FWD [exchg] | several | - | - | - Closed in the default model.
succoa_c_to_succoa_PSEUDOREAC2_FWD_ecoli2 | EXCHG_ecoli2_succoa_c_to_succoa_PSEUDOMET_FWD [exchg] + 0.333333 H2O [internal_Species] + 0.333333 ATP [internal_Species] => 0.333333 ADP [internal_Species] + 0.333333 H+ [internal_Species] + 0.333333 Phosphate [internal_Species] | several | - | - | -
Exchange for 3odcoa_c_ecoli2 from single species ecoli2 to exchange compartment | 3-Oxodecanoyl-CoA [internal_Species] + EXCHG_ecoli2_3odcoa_c_to_3odcoa_PSEUDOMET_REV [exchg] => Exchange compartment metabolite 3odcoa [exchange] + EXCHG_ecoli2_3odcoa_c_to_3odcoa_PSEUDOMET_FWD [exchg] | several | - | - | - Closed in the default model.
3odcoa_c_to_3odcoa_PSEUDOREAC2_FWD_ecoli2 | EXCHG_ecoli2_3odcoa_c_to_3odcoa_PSEUDOMET_FWD [exchg] + 0.333333 H2O [internal_Species] + 0.333333 ATP [internal_Species] => 0.333333 ADP [internal_Species] + 0.333333 H+ [internal_Species] + 0.333333 Phosphate [internal_Species] | several | - | - | -
Exchange for 10fthf_c_ecoli2 from single species ecoli2 to exchange compartment | 10-Formyltetrahydrofolate [internal_Species] + EXCHG_ecoli2_10fthf_c_to_10fthf_PSEUDOMET_REV [exchg] => Exchange compartment metabolite 10fthf [exchange] + EXCHG_ecoli2_10fthf_c_to_10fthf_PSEUDOMET_FWD [exchg] | several | - | - | - Closed in the default model.
10fthf_c_to_10fthf_PSEUDOREAC2_FWD_ecoli2 | EXCHG_ecoli2_10fthf_c_to_10fthf_PSEUDOMET_FWD [exchg] + 0.333333 H2O [internal_Species] + 0.333333 ATP [internal_Species] => 0.333333 ADP [internal_Species] + 0.333333 H+ [internal_Species] + 0.333333 Phosphate [internal_Species] | several | - | - | -
Exchange for kdolipid4_c_ecoli2 from single species ecoli2 to exchange compartment | KDO-lipidIV(A) [internal_Species] + EXCHG_ecoli2_kdolipid4_c_to_kdolipid4_PSEUDOMET_REV [exchg] => Exchange compartment metabolite kdolipid4 [exchange] + EXCHG_ecoli2_kdolipid4_c_to_kdolipid4_PSEUDOMET_FWD [exchg] | several | - | - | - Closed in the default model.
kdolipid4_c_to_kdolipid4_PSEUDOREAC2_FWD_ecoli2 | EXCHG_ecoli2_kdolipid4_c_to_kdolipid4_PSEUDOMET_FWD [exchg] + 0.333333 H2O [internal_Species] + 0.333333 ATP [internal_Species] => 0.333333 ADP [internal_Species] + 0.333333 H+ [internal_Species] + 0.333333 Phosphate [internal_Species] | several | - | - | -
Exchange for hco3_c_ecoli2 from single species ecoli2 to exchange compartment | Bicarbonate [internal_Species] + EXCHG_ecoli2_hco3_c_to_hco3_PSEUDOMET_REV [exchg] => Exchange compartment metabolite hco3 [exchange] + EXCHG_ecoli2_hco3_c_to_hco3_PSEUDOMET_FWD [exchg] | several | - | - | - Closed in the default model.
hco3_c_to_hco3_PSEUDOREAC2_FWD_ecoli2 | EXCHG_ecoli2_hco3_c_to_hco3_PSEUDOMET_FWD [exchg] + 0.333333 H2O [internal_Species] + 0.333333 ATP [internal_Species] => 0.333333 ADP [internal_Species] + 0.333333 H+ [internal_Species] + 0.333333 Phosphate [internal_Species] | several | - | - | -
Exchange for pe160_p_ecoli2 from single species ecoli2 to exchange compartment | phosphatidylethanolamine(dihexadecanoyl,n-C16:0) [internal_Species] + EXCHG_ecoli2_pe160_p_to_pe160_PSEUDOMET_REV [exchg] => Exchange compartment metabolite pe160 [exchange] + EXCHG_ecoli2_pe160_p_to_pe160_PSEUDOMET_FWD [exchg] | several | - | - | - Closed in the default model.
pe160_p_to_pe160_PSEUDOREAC2_FWD_ecoli2 | EXCHG_ecoli2_pe160_p_to_pe160_PSEUDOMET_FWD [exchg] + 0.333333 H2O [internal_Species] + 0.333333 ATP [internal_Species] => 0.333333 ADP [internal_Species] + 0.333333 H+ [internal_Species] + 0.333333 Phosphate [internal_Species] | several | - | - | -
Exchange for acglu_c_ecoli2 from single species ecoli2 to exchange compartment | N-Acetyl-L-glutamate [internal_Species] + EXCHG_ecoli2_acglu_c_to_acglu_PSEUDOMET_REV [exchg] => Exchange compartment metabolite acglu [exchange] + EXCHG_ecoli2_acglu_c_to_acglu_PSEUDOMET_FWD [exchg] | several | - | - | - Closed in the default model.
acglu_c_to_acglu_PSEUDOREAC2_FWD_ecoli2 | EXCHG_ecoli2_acglu_c_to_acglu_PSEUDOMET_FWD [exchg] + 0.333333 H2O [internal_Species] + 0.333333 ATP [internal_Species] => 0.333333 ADP [internal_Species] + 0.333333 H+ [internal_Species] + 0.333333 Phosphate [internal_Species] | several | - | - | -
Exchange for fum_c_ecoli2 from single species ecoli2 to exchange compartment | Fumarate [internal_Species] + EXCHG_ecoli2_fum_c_to_fum_PSEUDOMET_REV [exchg] => Exchange compartment metabolite fum [exchange] + EXCHG_ecoli2_fum_c_to_fum_PSEUDOMET_FWD [exchg] | several | - | - | - Closed in the default model.
fum_c_to_fum_PSEUDOREAC2_FWD_ecoli2 | EXCHG_ecoli2_fum_c_to_fum_PSEUDOMET_FWD [exchg] + 0.333333 H2O [internal_Species] + 0.333333 ATP [internal_Species] => 0.333333 ADP [internal_Species] + 0.333333 H+ [internal_Species] + 0.333333 Phosphate [internal_Species] | several | - | - | -
Exchange for gmeACP_c_ecoli2 from single species ecoli2 to exchange compartment | Glutaryl-[acyl-carrierprotein]methylester [internal_Species] + EXCHG_ecoli2_gmeACP_c_to_gmeACP_PSEUDOMET_REV [exchg] => Exchange compartment metabolite gmeACP [exchange] + EXCHG_ecoli2_gmeACP_c_to_gmeACP_PSEUDOMET_FWD [exchg] | several | - | - | - Closed in the default model.
gmeACP_c_to_gmeACP_PSEUDOREAC2_FWD_ecoli2 | EXCHG_ecoli2_gmeACP_c_to_gmeACP_PSEUDOMET_FWD [exchg] + 0.333333 H2O [internal_Species] + 0.333333 ATP [internal_Species] => 0.333333 ADP [internal_Species] + 0.333333 H+ [internal_Species] + 0.333333 Phosphate [internal_Species] | several | - | - | -
Exchange for lipidAds_c_ecoli2 from single species ecoli2 to exchange compartment | LipidADisaccharide [internal_Species] + EXCHG_ecoli2_lipidAds_c_to_lipidAds_PSEUDOMET_REV [exchg] => Exchange compartment metabolite lipidAds [exchange] + EXCHG_ecoli2_lipidAds_c_to_lipidAds_PSEUDOMET_FWD [exchg] | several | - | - | - Closed in the default model.
lipidAds_c_to_lipidAds_PSEUDOREAC2_FWD_ecoli2 | EXCHG_ecoli2_lipidAds_c_to_lipidAds_PSEUDOMET_FWD [exchg] + 0.333333 H2O [internal_Species] + 0.333333 ATP [internal_Species] => 0.333333 ADP [internal_Species] + 0.333333 H+ [internal_Species] + 0.333333 Phosphate [internal_Species] | several | - | - | -
Exchange for flxso_c_ecoli2 from single species ecoli2 to exchange compartment | flavodoxinsemioxidized [internal_Species] + EXCHG_ecoli2_flxso_c_to_flxso_PSEUDOMET_REV [exchg] => Exchange compartment metabolite flxso [exchange] + EXCHG_ecoli2_flxso_c_to_flxso_PSEUDOMET_FWD [exchg] | several | - | - | - Closed in the default model.